AGORA2 Bradyrhizobium yuanmingense CCBAU 05623: Benzoate degradation
Organism: Bradyrhizobium yuanmingense CCBAU 05623
6 reactions and 15 genes.

reaction | equation | compartment | EC | gene rule | PMID
2HMCOXT: 4-oxalocrotonate tautomerase | 2-Hydroxymuconate ⇌ 4-Oxalocrotonate | cytosol | 5.3.2.6 | IC58_RS28505 or IC58_RS17605 | -
34DCCBR: protocatechuate 3,4-dioxygenase | Protocatechuate + O2 → 3-Carboxy-cis,cis-muconate + 2 H+ | cytosol | 1.13.11.3 | (IC58_RS13030 or IC58_RS05570) or (IC58_RS05575 or IC58_RS13035) | -
PCAB: 2-Carboxy-2,5-dihydro-5-oxofuran-2-acetate lyase (decyclizing) | 2-Carboxy-2,5-dihydro-5-oxofuran-2-acetate ⇌ 3-Carboxy-cis,cis-muconate + H+ | cytosol | 5.5.1.2 | IC58_RS29305 | -
CATDOX: catechol 1,2-dioxygenase | Catechol + O2 → cis,cis-Muconate + H+ | cytosol | 1.13.11.1 | IC58_RS10940 or IC58_RS13040 | -
CMLDC: 4-carboxymuconolactone decarboxylase | 2-Carboxy-2,5-dihydro-5-oxofuran-2-acetate + H+ → 5-Oxo-4,5-dihydrofuran-2-acetate + CO2 | cytosol | 4.1.1.44 | IC58_RS18705 or IC58_RS06035 or IC58_RS06080 | -
OXOAEL: 3-oxoadipate enol-lactone hydrolase | 5-Oxo-4,5-dihydrofuran-2-acetate + H2O → 3-Oxoadipate + H+ | cytosol | 3.1.1.24 | IC58_RS18015 or IC58_RS15930 or IC58_RS29295 | -

Genes: IC58_RS28505, IC58_RS17605, IC58_RS13030, IC58_RS05570, IC58_RS05575, IC58_RS13035, IC58_RS10940, IC58_RS13040, IC58_RS18705, IC58_RS06035, IC58_RS06080, IC58_RS18015, IC58_RS15930, IC58_RS29295, IC58_RS29305